Pathway: Microbial metabolism in diverse environments - Pseudomonas psychrophila (part 3 of 3)
KEGG pathway ppsh01120
Organism: Pseudomonas psychrophila (Prokaryotes > Bacteria > other Gammaproteobacteria > Pseudomonas)
Genes are placed on KEGG's reference pathway by orthology. The organism may not use every step.

Further reactions
- Androsta-1,4-diene-3,17-dione <=> 9alpha-Hydroxyandrosta-1,4-diene-3,17-dione. Androsta-1,4-diene-3,17-dione + 2 Reduced ferredoxin + 2 H+ + Oxygen <=> 9alpha-Hydroxyandrosta-1,4-diene-3,17-dione + 2 Oxidized ferredoxin + H2O (R09860, EC 1.14.15.30). Catalysed by 3-ketosteroid 9alpha-monooxygenase subunit A: G5J76_17295; 3-ketosteroid 9alpha-monooxygenase subunit B: G5J76_13535.
- 3-Hydroxy-9,10-secoandrosta-1,3,5(10)-triene-9,17-dione <=> 3,4-Dihydroxy-9,10-secoandrosta-1,3,5(10)-triene-9,17-dione. 3-Hydroxy-9,10-secoandrosta-1,3,5(10)-triene-9,17-dione + Reduced FMN + Oxygen <=> 3,4-Dihydroxy-9,10-secoandrosta-1,3,5(10)-triene-9,17-dione + FMN + H2O (R09819, EC 1.14.14.12). Catalysed by 3-hydroxy-9,10-secoandrosta-1,3,5(10)-triene-9,17-dione monooxygenase: G5J76_13515.
- 3,4-Dihydroxy-9,10-secoandrosta-1,3,5(10)-triene-9,17-dione <=> 3-Hydroxy-5,9,17-trioxo-4,5:9,10-disecoandrosta-1(10),2-dien-4-oate. 3,4-Dihydroxy-9,10-secoandrosta-1,3,5(10)-triene-9,17-dione + Oxygen <=> 3-Hydroxy-5,9,17-trioxo-4,5:9,10-disecoandrosta-1(10),2-dien-4-oate (R04597, EC 1.13.11.25). Catalysed by 3,4-dihydroxy-9,10-secoandrosta-1,3,5(10)-triene-9,17-dione 4,5-dioxygenase: G5J76_13970.
- Links 3-Hydroxy-5,9,17-trioxo-4,5:9,10-disecoandrosta-1(10),2-dien-4-oate and 3-[(3aS,4S,7aS)-7a-Methyl-1,5-dioxo-octahydro-1H-inden-4-yl]propanoate. 3-Hydroxy-5,9,17-trioxo-4,5:9,10-disecoandrosta-1(10),2-dien-4-oate + H2O <=> 3-[(3aS,4S,7aS)-7a-Methyl-1,5-dioxo-octahydro-1H-inden-4-yl]propanoate + (2Z,4Z)-2-Hydroxyhexa-2,4-dienoate (R09883, EC 3.7.1.17). Catalysed by 4,5:9,10-diseco-3-hydroxy-5,9,17-trioxoandrosta-1(10),2-diene-4-oate hydrolase: G5J76_13915.
- 3-[(3aS,4S,7aS)-7a-Methyl-1,5-dioxo-octahydro-1H-inden-4-yl]propanoate <=> 3-[(3aS,4S,7aS)-7a-Methyl-1,5-dioxo-octahydro-1H-inden-4-yl]propanoyl-CoA. ATP + 3-[(3aS,4S,7aS)-7a-Methyl-1,5-dioxo-octahydro-1H-inden-4-yl]propanoate + CoA <=> AMP + Diphosphate + 3-[(3aS,4S,7aS)-7a-Methyl-1,5-dioxo-octahydro-1H-inden-4-yl]propanoyl-CoA (R10769, EC 6.2.1.41). Catalysed by HIP---CoA ligase: G5J76_13540.
- 3-[(3aS,4S,7aS)-7a-Methyl-1,5-dioxo-octahydro-1H-inden-4-yl]propanoyl-CoA <=> 3-[(3aS,4S,5R,7aS)-5-Hydroxy-7a-methyl-1-oxooctahydro-1H-inden-4-yl]propanoyl-CoA (R13475, EC 1.1.-.-). Catalysed by hydroxylacyl dehydrogenase: G5J76_12700.
- Testosterone <=> Androstenedione. Testosterone + NADP+ <=> Androstenedione + NADPH + H+ (R01838, EC 1.1.1.51). Catalysed by 3(or 17)beta-hydroxysteroid dehydrogenase: G5J76_13530.
- 2,4-Diketo-3-deoxy-L-fuconate <=> (S)-Lactate. 2,4-Diketo-3-deoxy-L-fuconate + H2O <=> (S)-Lactate + Pyruvate (R10691, EC 3.7.1.26). Catalysed by 2,4-didehydro-3-deoxy-L-rhamnonate hydrolase: G5J76_20725, G5J76_20780.
- D-Mannonate <=> D-Fructuronate. D-Mannonate + NAD+ <=> D-Fructuronate + NADH + H+ (R02454, EC 1.1.1.57). Catalysed by fructuronate reductase: G5J76_07210.
- epsilon-Caprolactone <=> 6-Hydroxyhexanoic acid. epsilon-Caprolactone + H2O <=> 6-Hydroxyhexanoic acid (R03751, EC 3.1.1.17). Catalysed by gluconolactonase: G5J76_15390.
- N-Succinyl-LL-2,6-diaminoheptanedioate <=> LL-2,6-Diaminoheptanedioate. N-Succinyl-LL-2,6-diaminoheptanedioate + H2O <=> Succinate + LL-2,6-Diaminoheptanedioate (R02734, EC 3.5.1.18). Catalysed by succinyl-diaminopimelate desuccinylase: dapE (G5J76_21710).
- LL-2,6-Diaminoheptanedioate <=> meso-2,6-Diaminoheptanedioate (R02735, EC 5.1.1.7). Catalysed by diaminopimelate epimerase: dapF (G5J76_03525).
- meso-2,6-Diaminoheptanedioate <=> L-Lysine. meso-2,6-Diaminoheptanedioate <=> L-Lysine + CO2 (R00451, EC 4.1.1.20). Catalysed by diaminopimelate decarboxylase: lysA (G5J76_03520), G5J76_17510.
- 4-Hydroxy-3-methoxy-benzaldehyde <=> Vanillate. 4-Hydroxy-3-methoxy-benzaldehyde + NAD+ + H2O <=> Vanillate + NADH + H+ (R05699, EC 1.2.1.67). Catalysed by vanillin dehydrogenase: G5J76_17045.
- Vanillate <=> 3,4-Dihydroxybenzoate. Vanillate + Oxygen + NADH + H+ <=> 3,4-Dihydroxybenzoate + NAD+ + H2O + Formaldehyde (R05274, EC 1.14.13.82). Catalysed by vanillate monooxygenase: G5J76_09050, G5J76_17005; vanillate monooxygenase ferredoxin subunit: G5J76_09120, G5J76_17010.
- L-Fuculose 1-phosphate <=> (S)-Lactaldehyde + Glycerone phosphate. L-Fuculose 1-phosphate <=> Glycerone phosphate + (S)-Lactaldehyde (R02262, EC 4.1.2.17). Catalysed by L-fuculose-phosphate aldolase: G5J76_17490.
- D-Fructose <=> D-Fructose 1-phosphate. Protein N(pi)-phospho-L-histidine + D-Fructose <=> Protein histidine + D-Fructose 1-phosphate (R03232, EC 2.7.1.202). Catalysed by fructose PTS system EIIBC or EIIC component: G5J76_06645.
- 2-Carboxy-2,5-dihydro-5-oxofuran-2-acetate <=> 3-Carboxy-cis,cis-muconate (R03307, EC 5.5.1.2). Catalysed by 3-carboxy-cis,cis-muconate cycloisomerase: G5J76_08145.
- 2-Carboxy-2,5-dihydro-5-oxofuran-2-acetate <=> 2-Oxo-2,3-dihydrofuran-5-acetate. 2-Carboxy-2,5-dihydro-5-oxofuran-2-acetate <=> 2-Oxo-2,3-dihydrofuran-5-acetate + CO2 (R03470, EC 4.1.1.44). Catalysed by 4-carboxymuconolactone decarboxylase: pcaC (G5J76_08155), G5J76_09065.
- 3-Hydroxy-3-(4-methylpent-3-en-1-yl)glutaryl-CoA <=> 7-Methyl-3-oxo-6-octenoyl-CoA. 3-Hydroxy-3-(4-methylpent-3-en-1-yl)glutaryl-CoA <=> 7-Methyl-3-oxo-6-octenoyl-CoA + Acetate (R08090, EC 4.1.3.4). Catalysed by hydroxymethylglutaryl-CoA lyase: G5J76_19740.
- 7-Methyl-3-oxo-6-octenoyl-CoA <=> 5-Methylhex-4-enoyl-CoA + Acetyl-CoA. 7-Methyl-3-oxo-6-octenoyl-CoA + CoA <=> 5-Methylhex-4-enoyl-CoA + Acetyl-CoA (R08091, EC 2.3.1.16). Catalysed by acetyl-CoA acyltransferase: G5J76_12710, fadA, G5J76_12690.
- (2E)-5-Methylhexa-2,4-dienoyl-CoA <=> 3-Hydroxy-5-methylhex-4-enoyl-CoA. (2E)-5-Methylhexa-2,4-dienoyl-CoA + H2O <=> 3-Hydroxy-5-methylhex-4-enoyl-CoA (R08093, EC 4.2.1.17). Catalysed by enoyl-CoA hydratase: G5J76_13550, G5J76_13630; 3-hydroxyacyl-CoA dehydrogenase / enoyl-CoA hydratase / 3-hydroxybutyryl-CoA epimerase / enoyl-CoA isomerase: fadB.
- 3-Hydroxy-5-methylhex-4-enoyl-CoA <=> 5-Methyl-3-oxo-4-hexenoyl-CoA. 3-Hydroxy-5-methylhex-4-enoyl-CoA + NAD+ <=> 5-Methyl-3-oxo-4-hexenoyl-CoA + NADH + H+ (R08094, EC 1.1.1.35). Catalysed by 3-hydroxyacyl-CoA dehydrogenase / enoyl-CoA hydratase / 3-hydroxybutyryl-CoA epimerase / enoyl-CoA isomerase: fadB.
- 5-Methyl-3-oxo-4-hexenoyl-CoA <=> 3-Methylcrotonyl-CoA. 5-Methyl-3-oxo-4-hexenoyl-CoA + CoA <=> 3-Methylcrotonyl-CoA + Acetyl-CoA (R08095, EC 2.3.1.16). Catalysed by acetyl-CoA acyltransferase: G5J76_12710, fadA, G5J76_12690.
- 2-Chloromaleylacetate <=> 2-Maleylacetate. 2-Chloromaleylacetate + NADH <=> 2-Maleylacetate + NAD+ + Cl- (R05355, EC 1.3.1.32). Catalysed by maleylacetate reductase: G5J76_09085.
- 2-Aminoethylphosphonate <=> Phosphonoacetaldehyde. 2-Aminoethylphosphonate + Pyruvate <=> Phosphonoacetaldehyde + L-Alanine (R04152, EC 2.6.1.37). Catalysed by 2-aminoethylphosphonate-pyruvate transaminase: G5J76_19860.
- O-Phospho-L-serine <=> 3-Phosphonooxypyruvate. O-Phospho-L-serine + 2-Oxoglutarate <=> 3-Phosphonooxypyruvate + L-Glutamate (R04173, EC 2.6.1.52). Catalysed by phosphoserine aminotransferase: serC (G5J76_11540).
- 2,3,4,5-Tetrahydrodipicolinate <=> (2S,4S)-4-Hydroxy-2,3,4,5-tetrahydrodipicolinate. 2,3,4,5-Tetrahydrodipicolinate + NAD+ + H2O <=> (2S,4S)-4-Hydroxy-2,3,4,5-tetrahydrodipicolinate + NADH + H+ (R04198, EC 1.17.1.8). Catalysed by 4-hydroxy-tetrahydrodipicolinate reductase: dapB (G5J76_23495).
- 2,3,4,5-Tetrahydrodipicolinate <=> (2S,4S)-4-Hydroxy-2,3,4,5-tetrahydrodipicolinate. 2,3,4,5-Tetrahydrodipicolinate + NADP+ + H2O <=> (2S,4S)-4-Hydroxy-2,3,4,5-tetrahydrodipicolinate + NADPH + H+ (R04199, EC 1.17.1.8). Catalysed by 4-hydroxy-tetrahydrodipicolinate reductase: dapB.
- 3-Chloro-cis,cis-muconate <=> Protoanemonin. 3-Chloro-cis,cis-muconate <=> Protoanemonin + Hydrochloric acid + CO2 (R05390, EC 5.5.1.1). Catalysed by muconate cycloisomerase: G5J76_17150.
- Protoanemonin <=> cis-Acetylacrylate. Protoanemonin + H2O <=> cis-Acetylacrylate (R05510, EC 3.1.1.45). Catalysed by carboxymethylenebutenolidase: G5J76_17475.
- 2-Bromomaleylacetate <=> 2-Maleylacetate. 2-Bromomaleylacetate + NADH + H+ <=> 2-Maleylacetate + NAD+ + Bromide (R07781, EC 1.3.1.32). Catalysed by maleylacetate reductase: G5J76_09085.
- 2,3,4,5-Tetrahydrodipicolinate <=> N-Succinyl-2-L-amino-6-oxoheptanedioate. Succinyl-CoA + 2,3,4,5-Tetrahydrodipicolinate + H2O <=> CoA + N-Succinyl-2-L-amino-6-oxoheptanedioate (R04365, EC 2.3.1.117). Catalysed by 2,3,4,5-tetrahydropyridine-2,6-dicarboxylate N-succinyltransferase: dapD (G5J76_21685).
- N-Succinyl-LL-2,6-diaminoheptanedioate <=> N-Succinyl-2-L-amino-6-oxoheptanedioate. N-Succinyl-LL-2,6-diaminoheptanedioate + 2-Oxoglutarate <=> N-Succinyl-2-L-amino-6-oxoheptanedioate + L-Glutamate (R04475, EC 2.6.1.17). Catalysed by acetylornithine/N-succinyldiaminopimelate aminotransferase: G5J76_05010; N-succinyldiaminopimelate aminotransferase: dapC (G5J76_21670).
- cis-4-Carboxymethylenebut-2-en-4-olide <=> 2-Maleylacetate. cis-4-Carboxymethylenebut-2-en-4-olide + H2O <=> 2-Maleylacetate (R03893, EC 3.1.1.45). Catalysed by carboxymethylenebutenolidase: G5J76_17475.
- Chloroacetic acid <=> Glycolate. Chloroacetic acid + H2O <=> Glycolate + Hydrochloric acid (R05287, EC 3.8.1.2). Catalysed by 2-haloacid dehalogenase: G5J76_09775, G5J76_09790.
- 4-Methylmuconolactone <=> 3-Methyl-cis,cis-hexadienedioate (R05300, EC 5.5.1.1). Catalysed by muconate cycloisomerase: G5J76_17150.
- trans-3-Chloro-2-propene-1-ol <=> trans-3-Chloroallyl aldehyde. trans-3-Chloro-2-propene-1-ol + NAD+ <=> trans-3-Chloroallyl aldehyde + NADH + H+ (R05233, EC 1.1.1.1). Catalysed by S-(hydroxymethyl)glutathione dehydrogenase / alcohol dehydrogenase: G5J76_21535; alcohol dehydrogenase: yiaY.
- cis-3-Chloro-2-propene-1-ol <=> cis-3-Chloroallyl aldehyde. cis-3-Chloro-2-propene-1-ol + NAD+ <=> cis-3-Chloroallyl aldehyde + NADH + H+ (R05234, EC 1.1.1.1). Catalysed by S-(hydroxymethyl)glutathione dehydrogenase / alcohol dehydrogenase: G5J76_21535; alcohol dehydrogenase: yiaY.
- Benzoylacetyl-CoA <=> Benzoyl-CoA. Benzoylacetyl-CoA + CoA <=> Benzoyl-CoA + Acetyl-CoA (R05506, EC 2.3.1.16). Catalysed by acetyl-CoA acyltransferase: G5J76_12710, fadA, G5J76_12690.
- 3-(2,3-Dihydroxyphenyl)propanoate <=> 2-Hydroxy-6-oxonona-2,4-diene-1,9-dioate. 3-(2,3-Dihydroxyphenyl)propanoate + Oxygen <=> 2-Hydroxy-6-oxonona-2,4-diene-1,9-dioate (R04376, EC 1.13.11.16). Catalysed by 2,3-dihydroxyphenylpropionate 1,2-dioxygenase: mhpB.
- 3-(3-Hydroxyphenyl)propanoic acid <=> 3-(2,3-Dihydroxyphenyl)propanoate. 3-(3-Hydroxyphenyl)propanoic acid + Oxygen + NADH + H+ <=> 3-(2,3-Dihydroxyphenyl)propanoate + H2O + NAD+ (R06786, EC 1.14.13.127). Catalysed by 3-(3-hydroxy-phenyl)propionate hydroxylase: G5J76_17835.
- 4-Chlorocatechol <=> 3-Chloro-cis,cis-muconate. 4-Chlorocatechol + Oxygen <=> 3-Chloro-cis,cis-muconate (R04258, EC 1.13.11.1). Catalysed by catechol 1,2-dioxygenase: catA.
- cis-2-Chloro-4-carboxymethylenebut-2-en-1,4-olide <=> 2-Chloromaleylacetate. cis-2-Chloro-4-carboxymethylenebut-2-en-1,4-olide + H2O <=> 2-Chloromaleylacetate (R05511, EC 3.1.1.45). Catalysed by carboxymethylenebutenolidase: G5J76_17475.
- trans-4-Carboxymethylenebut-2-en-4-olide <=> 2-Maleylacetate. trans-4-Carboxymethylenebut-2-en-4-olide + H2O <=> 2-Maleylacetate (R06838, EC 3.1.1.45). Catalysed by carboxymethylenebutenolidase: G5J76_17475.
- D-Mannonate <=> 2-Dehydro-3-deoxy-D-gluconate. D-Mannonate <=> 2-Dehydro-3-deoxy-D-gluconate + H2O (R05606, EC 4.2.1.8). Catalysed by mannonate dehydratase: uxuA (G5J76_07215); mannonate dehydratase: G5J76_07195.
- Ferulate <=> Feruloyl-CoA. Ferulate + CoA + ATP <=> Feruloyl-CoA + Products of ATP breakdown (R05744, EC 6.2.1.34). Catalysed by trans-feruloyl-CoA synthase: G5J76_17040.
- 2,5-Dichloro-carboxymethylenebut-2-en-4-olide <=> 2,5-Dichloro-4-oxohex-2-enedioate. 2,5-Dichloro-carboxymethylenebut-2-en-4-olide + H2O <=> 2,5-Dichloro-4-oxohex-2-enedioate (R06835, EC 3.1.1.45). Catalysed by carboxymethylenebutenolidase: G5J76_17475.
- 2,5-Dichloro-4-oxohex-2-enedioate <=> 2-Chloro-3-oxoadipate. 2,5-Dichloro-4-oxohex-2-enedioate + 2 NADH + 2 H+ <=> 2-Chloro-3-oxoadipate + Hydrochloric acid + 2 NAD+ (R06848, EC 1.3.1.32). Catalysed by maleylacetate reductase: G5J76_09085.
- 1-Hydroxymethylnaphthalene <=> 1-Naphthaldehyde. 1-Hydroxymethylnaphthalene + NAD+ <=> 1-Naphthaldehyde + NADH + H+ (R06917, EC 1.1.1.1). Catalysed by S-(hydroxymethyl)glutathione dehydrogenase / alcohol dehydrogenase: G5J76_21535; alcohol dehydrogenase: yiaY.
- (2-Naphthyl)methanol <=> 2-Naphthaldehyde. (2-Naphthyl)methanol + NAD+ <=> 2-Naphthaldehyde + NADH + H+ (R06927, EC 1.1.1.1). Catalysed by S-(hydroxymethyl)glutathione dehydrogenase / alcohol dehydrogenase: G5J76_21535; alcohol dehydrogenase: yiaY.
- 2-Phenylacetamide <=> Phenylacetic acid. 2-Phenylacetamide + H2O <=> Phenylacetic acid + Ammonia (R02540, EC 3.5.1.4). Catalysed by amidase: G5J76_13510, G5J76_17875.
- Benzamide <=> Benzoate. Benzamide + H2O <=> Benzoate + Ammonia (R05590, EC 3.5.1.4). Catalysed by amidase: G5J76_13510, G5J76_17875.
- Trinitrotoluene <=> 4-Hydroxylamino-2,6-dinitrotoluene. Trinitrotoluene + 2 NADPH + 2 H+ <=> 4-Hydroxylamino-2,6-dinitrotoluene + 2 NADP+ + H2O (R08014, EC 1.-.-.-). Catalysed by N-ethylmaleimide reductase: G5J76_13940, G5J76_14945, G5J76_15290.
- Trinitrotoluene <=> 4-Hydroxylamino-2,6-dinitrotoluene. Trinitrotoluene + 2 NADH + 2 H+ <=> 4-Hydroxylamino-2,6-dinitrotoluene + 2 NAD+ + H2O (R08017, EC 1.-.-.-). Catalysed by N-ethylmaleimide reductase: G5J76_13940, G5J76_14945, G5J76_15290.
- Trinitrotoluene <=> 2-Hydroxylamino-4,6-dinitrotoluene. Trinitrotoluene + 2 NADH + 2 H+ <=> 2-Hydroxylamino-4,6-dinitrotoluene + 2 NAD+ + H2O (R08042, EC 1.-.-.-). Catalysed by N-ethylmaleimide reductase: G5J76_13940, G5J76_14945, G5J76_15290.
- 2-Fluorobenzoate <=> 2-Fluorocyclohexadiene-cis,cis-1,2-diol-1-carboxylate. 2-Fluorobenzoate + NADH + H+ + Oxygen <=> 2-Fluorocyclohexadiene-cis,cis-1,2-diol-1-carboxylate + NAD+ (R08100, EC 1.14.12.10). Catalysed by benzoate/toluate 1,2-dioxygenase subunit alpha: benA; benzoate/toluate 1,2-dioxygenase subunit beta: benB; benzoate/toluate 1,2-dioxygenase reductase component: G5J76_17160.
- 2-Fluorobenzoate <=> 6-Fluorocyclohexadiene-cis,cis-1,2-diol-1-carboxylate. 2-Fluorobenzoate + NADH + H+ + Oxygen <=> 6-Fluorocyclohexadiene-cis,cis-1,2-diol-1-carboxylate + NAD+ (R08101, EC 1.14.12.10). Catalysed by benzoate/toluate 1,2-dioxygenase subunit alpha: benA; benzoate/toluate 1,2-dioxygenase subunit beta: benB; benzoate/toluate 1,2-dioxygenase reductase component: G5J76_17160.
- 3-Fluorocatechol <=> 2-Fluoro-cis,cis-muconate. 3-Fluorocatechol + Oxygen <=> 2-Fluoro-cis,cis-muconate (R08114, EC 1.13.11.1). Catalysed by catechol 1,2-dioxygenase: catA.
- 5-Fluoromuconolactone <=> 2-Maleylacetate. 5-Fluoromuconolactone + H2O <=> 2-Maleylacetate + Hydrofluoric acid (R08120, EC 3.1.1.45). Catalysed by carboxymethylenebutenolidase: G5J76_17475.
- 4-Fluorocatechol <=> 3-Fluoro-cis,cis-muconate. 4-Fluorocatechol + Oxygen <=> 3-Fluoro-cis,cis-muconate (R08115, EC 1.13.11.1). Catalysed by catechol 1,2-dioxygenase: catA.
- 3-Fluoro-cis,cis-muconate <=> 4-Fluoromuconolactone (R08116, EC 5.5.1.1). Catalysed by muconate cycloisomerase: G5J76_17150.
- 4-Fluoromuconolactone <=> 2-Maleylacetate. 4-Fluoromuconolactone + H2O <=> 2-Maleylacetate + Hydrofluoric acid (R08121, EC 3.1.1.45). Catalysed by carboxymethylenebutenolidase: G5J76_17475.
- 3-Fluorobenzoate <=> 3-Fluorocyclohexadiene-cis,cis-1,2-diol-1-carboxylate. 3-Fluorobenzoate + NADH + Oxygen + H+ <=> 3-Fluorocyclohexadiene-cis,cis-1,2-diol-1-carboxylate + NAD+ (R08108, EC 1.14.12.10). Catalysed by benzoate/toluate 1,2-dioxygenase subunit alpha: benA; benzoate/toluate 1,2-dioxygenase subunit beta: benB; benzoate/toluate 1,2-dioxygenase reductase component: G5J76_17160.
- 3-Fluorocyclohexadiene-cis,cis-1,2-diol-1-carboxylate <=> 3-Fluorocatechol. 3-Fluorocyclohexadiene-cis,cis-1,2-diol-1-carboxylate + NAD+ <=> 3-Fluorocatechol + NADH + CO2 + H+ (R08111, EC 1.3.1.25). Catalysed by dihydroxycyclohexadiene carboxylate dehydrogenase: G5J76_17155.
- 3-Fluorobenzoate <=> 5-Fluorocyclohexadiene-cis,cis-1,2-diol-1-carboxylate. 3-Fluorobenzoate + NADH + H+ + Oxygen <=> 5-Fluorocyclohexadiene-cis,cis-1,2-diol-1-carboxylate + NAD+ (R08109, EC 1.14.12.10). Catalysed by benzoate/toluate 1,2-dioxygenase subunit alpha: benA; benzoate/toluate 1,2-dioxygenase subunit beta: benB; benzoate/toluate 1,2-dioxygenase reductase component: G5J76_17160.
- 5-Fluorocyclohexadiene-cis,cis-1,2-diol-1-carboxylate <=> 4-Fluorocatechol. 5-Fluorocyclohexadiene-cis,cis-1,2-diol-1-carboxylate + NAD+ <=> 4-Fluorocatechol + NADH + CO2 + H+ (R08112, EC 1.3.1.25). Catalysed by dihydroxycyclohexadiene carboxylate dehydrogenase: G5J76_17155.
- 4-Fluorobenzoate <=> 4-Fluorocyclohexadiene-cis,cis-1,2-diol-1-carboxylate. 4-Fluorobenzoate + NADH + H+ + Oxygen <=> 4-Fluorocyclohexadiene-cis,cis-1,2-diol-1-carboxylate + NAD+ (R08110, EC 1.14.12.10). Catalysed by benzoate/toluate 1,2-dioxygenase subunit alpha: benA; benzoate/toluate 1,2-dioxygenase subunit beta: benB; benzoate/toluate 1,2-dioxygenase reductase component: G5J76_17160.
- 4-Fluorocyclohexadiene-cis,cis-1,2-diol-1-carboxylate <=> 4-Fluorocatechol. 4-Fluorocyclohexadiene-cis,cis-1,2-diol-1-carboxylate + NAD+ <=> 4-Fluorocatechol + NADH + CO2 + H+ (R08113, EC 1.3.1.25). Catalysed by dihydroxycyclohexadiene carboxylate dehydrogenase: G5J76_17155.
- L-Fucono-1,5-lactone <=> L-Fuconate. L-Fucono-1,5-lactone + H2O <=> L-Fuconate (R10689, EC 3.1.1.120). Catalysed by L-fucono-1,5-lactonase: G5J76_20735.
- L-Fuconate <=> 2-Dehydro-3-deoxy-L-fuconate. L-Fuconate <=> 2-Dehydro-3-deoxy-L-fuconate + H2O (R03688, EC 4.2.1.68). Catalysed by L-fuconate dehydratase: G5J76_14240, G5J76_20730.
- 2-Dehydro-3-deoxy-L-fuconate <=> 2,4-Diketo-3-deoxy-L-fuconate. 2-Dehydro-3-deoxy-L-fuconate + NAD+ <=> 2,4-Diketo-3-deoxy-L-fuconate + NADH + H+ (R10690, EC 1.1.1.434). Catalysed by 2-dehydro-3-deoxy-L-fuconate 4-dehydrogenase: G5J76_20720, G5J76_20775.
- Tetrachlorocatechol <=> Tetrachloro-cis,cis-muconate. Tetrachlorocatechol + Oxygen <=> Tetrachloro-cis,cis-muconate (R09134, EC 1.13.11.1). Catalysed by catechol 1,2-dioxygenase: catA.
- 2,3,5-Trichlorodienelactone <=> 2,3,5-Trichloromaleylacetate. 2,3,5-Trichlorodienelactone + H2O <=> 2,3,5-Trichloromaleylacetate (R09136, EC 3.1.1.45). Catalysed by carboxymethylenebutenolidase: G5J76_17475.
- 2,3,5-Trichloromaleylacetate <=> 2,4-Dichloro-3-oxoadipate. 2,3,5-Trichloromaleylacetate + 2 NADH + 2 H+ <=> 2,4-Dichloro-3-oxoadipate + 2 NAD+ + Hydrochloric acid (R09137, EC 1.3.1.32). Catalysed by maleylacetate reductase: G5J76_09085.
- 2,3,5-Trichloromaleylacetate <=> 2,4-Dichloro-3-oxoadipate. 2,3,5-Trichloromaleylacetate + 2 NADPH + 2 H+ <=> 2,4-Dichloro-3-oxoadipate + 2 NADP+ + Hydrochloric acid (R09138, EC 1.3.1.32). Catalysed by maleylacetate reductase: G5J76_09085.
- 3-Chloro-2-methyldienelactone <=> 3-Chloro-2-methylmaleylacetate. 3-Chloro-2-methyldienelactone + H2O <=> 3-Chloro-2-methylmaleylacetate (R09220, EC 3.1.1.45). Catalysed by carboxymethylenebutenolidase: G5J76_17475.
- 2-Chloro-5-methyl-cis-dienelactone <=> 2-Chloro-5-methylmaleylacetate. 2-Chloro-5-methyl-cis-dienelactone + H2O <=> 2-Chloro-5-methylmaleylacetate (R09222, EC 3.1.1.45). Catalysed by carboxymethylenebutenolidase: G5J76_17475.
- 2-Chloro-5-methylmaleylacetate <=> 5-Methylmaleylacetate. 2-Chloro-5-methylmaleylacetate + NADH + H+ <=> 5-Methylmaleylacetate + NAD+ + Hydrochloric acid (R09223, EC 1.3.1.32). Catalysed by maleylacetate reductase: G5J76_09085.
- 5-Methylmaleylacetate <=> 2-Methyl-3-oxoadipate. 5-Methylmaleylacetate + NADH + H+ <=> 2-Methyl-3-oxoadipate + NAD+ (R09224, EC 1.3.1.32). Catalysed by maleylacetate reductase: G5J76_09085.
- Ethanol <=> Acetaldehyde. Ethanol + Ubiquinone <=> Acetaldehyde + Ubiquinol (R09479, EC 1.1.5.5). Catalysed by alcohol dehydrogenase (quinone), cytochrome c subunit: G5J76_03345.
- Epiandrosterone <=> 5alpha-Androstane-3,17-dione. Epiandrosterone + NAD+ <=> 5alpha-Androstane-3,17-dione + NADH + H+ (R09956, EC 1.1.1.51). Catalysed by 3(or 17)beta-hydroxysteroid dehydrogenase: G5J76_13530.
- 5alpha-Androstane-3,17-dione <=> Androstenedione. 5alpha-Androstane-3,17-dione + Acceptor <=> Androstenedione + Reduced acceptor (R01834, EC 1.3.99.5). Catalysed by 3-oxo-5alpha-steroid 4-dehydrogenase: G5J76_13525.
- Dehydroepiandrosterone <=> 5-Androstene-3,17-dione. Dehydroepiandrosterone + NAD+ <=> 5-Androstene-3,17-dione + NADH + H+ (R09957, EC 1.1.1.51). Catalysed by 3(or 17)beta-hydroxysteroid dehydrogenase: G5J76_13530.
- Methanesulfonic acid <=> Sulfite. Methanesulfonic acid + Reduced FMN + Oxygen <=> FMN + Sulfite + H2O + Formaldehyde (R10206, EC 1.14.14.34, 1.14.14.5). Catalysed by FMN reductase: ssuE (G5J76_03150); alkanesulfonate monooxygenase: ssuD (G5J76_03140).
- beta-L-Fucopyranose <=> L-Fucono-1,5-lactone. beta-L-Fucopyranose + NADP+ <=> L-Fucono-1,5-lactone + NADPH + H+ (R13105, EC 1.1.1.435). Catalysed by L-fucose dehydrogenase: G5J76_20740.
- 2-Aminoethylphosphonate <=> Phosphonoacetaldehyde. 2-Aminoethylphosphonate + Oxygen + H2O <=> Phosphonoacetaldehyde + Ammonia + Hydrogen peroxide (R13389, EC 1.5.3.27). Catalysed by 2-(methylaminoethyl)phosphonate oxidase: G5J76_04195.
- 3,24-Dioxocholest-4-en-26-oyl-CoA <=> 3-Oxochol-4-en-24-oyl-CoA. 3,24-Dioxocholest-4-en-26-oyl-CoA + CoA <=> 3-Oxochol-4-en-24-oyl-CoA + Propanoyl-CoA (R13467, EC 2.3.1.16). Catalysed by acetyl-CoA acyltransferase: G5J76_12710, fadA, G5J76_12690.
- 3,22-Dioxochol-4-en-24-oyl-CoA <=> 3-Oxopregnene-20-carboxyl-CoA. 3,22-Dioxochol-4-en-24-oyl-CoA + CoA <=> 3-Oxopregnene-20-carboxyl-CoA + Acetyl-CoA (R13471, EC 2.3.1.16). Catalysed by acetyl-CoA acyltransferase: G5J76_12710, fadA, G5J76_12690.
- 3-Oxo-4,17-pregnadiene-20-carboxyl-CoA <=> 17-Hydroxy-3-oxo-4-pregnene-20-carboxyl-CoA. 3-Oxo-4,17-pregnadiene-20-carboxyl-CoA + H2O <=> 17-Hydroxy-3-oxo-4-pregnene-20-carboxyl-CoA (R13473, EC 4.2.1.-). Catalysed by 3-oxo-4,17-pregnadiene-20-carboxyl-CoA hydratase alpha subunit: G5J76_13560; 3-oxo-4,17-pregnadiene-20-carboxyl-CoA hydratase beta subunit: G5J76_13570.
- 17-Hydroxy-3-oxo-4-pregnene-20-carboxyl-CoA <=> Androstenedione. 17-Hydroxy-3-oxo-4-pregnene-20-carboxyl-CoA <=> Androstenedione + Propanoyl-CoA (R13474, EC 4.1.3.-). Catalysed by 17-hydroxy-3-oxo-4-pregnene-20-carboxyl-CoA lyase: G5J76_13575.
- (2E)-3-[(3aS,4S,5R,7aS)-5-Hydroxy-7a-methyl-1-oxooctahydro-1H-inden-4-yl]prop-2-enoyl-CoA <=> 3-[(3aS,4S,5R,7aS)-5-Hydroxy-7a-methyl-1-oxooctahydro-1H-inden-4-yl]-3-hydroxypropanoyl-CoA. (2E)-3-[(3aS,4S,5R,7aS)-5-Hydroxy-7a-methyl-1-oxooctahydro-1H-inden-4-yl]prop-2-enoyl-CoA + H2O <=> 3-[(3aS,4S,5R,7aS)-5-Hydroxy-7a-methyl-1-oxooctahydro-1H-inden-4-yl]-3-hydroxypropanoyl-CoA (R13477, EC 4.2.1.-). Catalysed by enoyl-CoA hydratase: G5J76_12705.
- 3-[(3aS,4S,5R,7aS)-5-Hydroxy-7a-methyl-1-oxooctahydro-1H-inden-4-yl]-3-oxopropanoyl-CoA <=> (3aS,4S,5R,7aS)-5-Hydroxy-7a-methyl-1-oxooctahydro-1H-indene-4-carboxyl-CoA + Acetyl-CoA. 3-[(3aS,4S,5R,7aS)-5-Hydroxy-7a-methyl-1-oxooctahydro-1H-inden-4-yl]-3-oxopropanoyl-CoA + CoA <=> (3aS,4S,5R,7aS)-5-Hydroxy-7a-methyl-1-oxooctahydro-1H-indene-4-carboxyl-CoA + Acetyl-CoA (R13479, EC 2.3.1.16). Catalysed by acetyl-CoA acyltransferase: G5J76_12710, fadA, G5J76_12690.
- (3aS,4S,5R,7aS)-5-Hydroxy-7a-methyl-1-oxooctahydro-1H-indene-4-carboxyl-CoA <=> (7aS)-7a-Methyl-1,5-dioxo-2,3,5,6,7,7a-hexahydro-1H-indene-4-carboxyl-CoA (R13480). Catalysed by hydroxylacyl dehydrogenase: G5J76_12700; acyl-CoA dehydrogenase: G5J76_13990.
- (3R)-2-(2-carboxyethyl)-3-methyl-6-oxocyclohex-1-ene-1-carboxyl-CoA <=> 9-Carboxy-6-methyl-3,7-dioxononanoyl-CoA. (3R)-2-(2-carboxyethyl)-3-methyl-6-oxocyclohex-1-ene-1-carboxyl-CoA + H2O <=> 9-Carboxy-6-methyl-3,7-dioxononanoyl-CoA (R13482, EC 4.1.-.-). Catalysed by COCHEA-CoA hydrolase alpha subunit: G5J76_13975; COCHEA-CoA hydrolase beta subunit: G5J76_13980.
- 9-Carboxy-6-methyl-3,7-dioxononanoyl-CoA <=> 7-Carboxy-4-methyl-5-oxoheptanoyl-CoA. 9-Carboxy-6-methyl-3,7-dioxononanoyl-CoA + CoA <=> 7-Carboxy-4-methyl-5-oxoheptanoyl-CoA + Acetyl-CoA (R13483, EC 2.3.1.16). Catalysed by acetyl-CoA acyltransferase: G5J76_12710, fadA, G5J76_12690.

Other genes on the map
- fdx (G5J76_07420): ISC system 2Fe-2S type ferredoxin [K04755]
- G5J76_17050: p-hydroxycinnamoyl CoA hydratase/lyase [K18383; EC 4.1.2.61]
- G5J76_12640: acyl-CoA/acyl-ACP dehydrogenase [K28221; EC 1.3.99.-]
- G5J76_12635: acyl-CoA dehydrogenase [K28222; EC 1.3.99.-]
- G5J76_12695: SDR family oxidoreductase [K28225; EC 1.1.-.-]
- G5J76_12675: enoyl-CoA hydratase family protein [K28227; EC 4.1.-.-]
- G5J76_12680: acyl-CoA dehydrogenase [K28230; EC 1.3.99.-]
- G5J76_12685: acyl-CoA/acyl-ACP dehydrogenase [K28231; EC 1.3.99.-]
- G5J76_13985: enoyl-CoA hydratase [K28232; EC 4.2.1.-]
- G5J76_20745: L-rhamnose mutarotase [K29028; EC 5.1.3.29]

Modules complete in this genome
- Pentose phosphate pathway (Pentose phosphate cycle) (M00004)
- Pentose phosphate pathway, oxidative phase, glucose-6P => ribulose-5P (M00006)
- Pentose phosphate pathway, non-oxidative phase, fructose-6P => ribose-5P (M00007)
- Entner-Doudoroff pathway, glucose-6P => glyceraldehyde-3P + pyruvate (M00008)
- Assimilatory sulfate reduction, sulfate => H2S (M00176)
- Trans-cinnamate degradation, trans-cinnamate => acetyl-CoA (M00545)
- Assimilatory nitrate reduction, nitrate => ammonia (M00531)
- Benzoate degradation, benzoate => catechol / methylbenzoate => methylcatechol (M00551)
- Catechol ortho-cleavage, catechol => 3-oxoadipate (M00568)
- Lysine degradation, bacteria, L-lysine => glutarate => succinate/acetyl-CoA (M00957)
- Methylcitrate cycle (M00982)

Related pathways
- Glycolysis / Gluconeogenesis; Citrate cycle (TCA cycle); Pentose phosphate pathway; Pentose and glucuronate interconversions; Fructose and mannose metabolism; Ascorbate and aldarate metabolism; Purine metabolism; Glycine, serine and threonine metabolism; Lysine biosynthesis; Lysine degradation; Tyrosine metabolism; Phenylalanine metabolism; Chlorocyclohexane and chlorobenzene degradation; Benzoate degradation; Fluorobenzoate degradation; Phosphonate and phosphinate metabolism; Inositol phosphate metabolism; Pyruvate metabolism; Dioxin degradation; Xylene degradation; Toluene degradation; Chloroalkane and chloroalkene degradation; Naphthalene degradation; Aminobenzoate degradation; Glyoxylate and dicarboxylate metabolism; Nitrotoluene degradation; Styrene degradation; Methane metabolism; Carbon fixation by Calvin cycle; Other carbon fixation pathways; Vitamin B6 metabolism; Nicotinate and nicotinamide metabolism; Pinene, camphor and geraniol degradation; Nitrogen metabolism; Sulfur metabolism; Caprolactam degradation; Steroid degradation
